Lysine Biosynthesis DAP Pathway in Pseudomonas aeruginosa PAO1
Subsystem of Pseudomonas aeruginosa PAO1 SEED model (binfalse/BiVeS-SBML), a genome-scale metabolic model of Pseudomonas aeruginosa PAO1. It holds 7 reactions and 9 genes.

1. L-Aspartate-4-semialdehyde hydro-lyase (adding pyruvate and (rxn01644), EC 4.2.1.52
   Pyruvate + L-Aspartate4-semialdehyde => 2 H2O + H+ + Dihydrodipicolinate  (cytosol)
   Genes: (peg.1011) or (peg.224) or (peg.4187)

2. 2,3,4,5-Tetrahydrodipicolinate:NADP+ oxidoreductase (rxn02929), EC 1.3.1.26
   NADP + tetrahydrodipicolinate <=> NADPH + H+ + Dihydrodipicolinate  (cytosol)
   Genes: peg.4757

3. N-Succinyl-LL-2,6-diaminoheptanedioate amidohydrolase (rxn01973), EC 3.5.1.18
   H2O + N-Succinyl-L-2,6-diaminopimelate <=> Succinate + LL-2,6-Diaminopimelate  (cytosol)
   Genes: peg.1163

4. LL-2,6-Diaminoheptanedioate 2-epimerase (rxn01974), EC 5.1.1.7
   LL-2,6-Diaminopimelate <=> meso-2,6-Diaminopimelate  (cytosol)
   Genes: peg.5275

5. meso-2,6-Diaminoheptanedioate carboxy-lyase (rxn00313), EC 4.1.1.20
   H+ + meso-2,6-Diaminopimelate => CO2 + L-Lysine  (cytosol)
   Genes: peg.5274

6. Succinyl-CoA:2,3,4,5-tetrahydropyridine-2,6-dicarboxylate (rxn03031), EC 2.3.1.117
   H2O + Succinyl-CoA + tetrahydrodipicolinate <=> CoA + N-Succinyl-L-2-amino-6-oxopimelate  (cytosol)
   Genes: peg.3666

7. N-Succinyl-L-2,6-diaminoheptanedioate:2-ocoglytarate (rxn03087), EC 2.6.1.17
   2-Oxoglutarate + N-Succinyl-L-2,6-diaminopimelate <=> L-Glutamate + N-Succinyl-L-2-amino-6-oxopimelate  (cytosol)
   Genes: peg.3659

Genes: peg.5274, peg.5275, peg.1011, peg.224, peg.4187, peg.1163, peg.3666, peg.4757, peg.3659